Exchange/demand reaction in Streptococcus mutans TCI 86
Subsystem of AGORA2 Streptococcus mutans TCI 86, a genome-scale metabolic model of Streptococcus mutans TCI 86, version 2.01. It holds 166 reactions and 121 genes.

1. Demand for ATP, Cytosolic
   ATP + Water -> ADP + proton + hydrogenphosphate  (cytosol)

2. DNA replication
   -> DNA replication  (cytosol)
   Genes: K5I_RS0100010 and K5I_RS0107490 and K5I_RS0108245 and K5I_RS0106875 and K5I_RS0105290 and K5I_RS0105210 and K5I_RS0105350 and K5I_RS0107495 and (WP_002263999.1 or I6L88_RS00510 [WP_002261867.1] or K5I_RS0108090) and unknown gene and K5I_RS0107255 and K5I_RS0102070 and K5I_RS0106690 and (dnaA [WP_002262648.1] or K5I_RS0100005) and K5I_RS0102750 and (WP_025988430.1 or K5I_RS0103565) and (WP_025983485.1 or K5I_RS0105670 or WP_002275654.1) and (WP_002270391.1 or K5I_RS0104380) and K5I_RS0105365 and K5I_RS0102580 and unknown gene and K5I_RS0106545 and (WP_018110199.1 or K5I_RS0104940)

3. Protein biosynthesis
   -> Protein biosynthesis  (cytosol)
   Genes: K5I_RS0100740 and (K5I_RS0107910 or K5I_RS0109095) and K5I_RS0108700 and K5I_RS0108615 and (K5I_RS0106525 or K5I_RS0106530) and K5I_RS0101920 and K5I_RS0102865 and unknown gene and K5I_RS0101515 and K5I_RS0101510 and K5I_RS0109080 and unknown gene and K5I_RS0108570 and K5I_RS0108720 and K5I_RS0103550 and K5I_RS0109100 and K5I_RS0108665 and K5I_RS0108085 and K5I_RS0108695 and K5I_RS0108180 and K5I_RS0100735 and K5I_RS0107085 and K5I_RS0108655 and K5I_RS0107900 and K5I_RS0108625 and unknown gene and K5I_RS0108685 and K5I_RS0103760 and unknown gene and K5I_RS0109245 and K5I_RS0108690 and K5I_RS0102445 and K5I_RS0108710 and K5I_RS0105005 and K5I_RS0104180 and unknown gene and K5I_RS0107140 and K5I_RS0101915 and K5I_RS0109330 and K5I_RS0109110 and K5I_RS0106895 and K5I_RS0108660 and K5I_RS0108740 and K5I_RS0108675 and K5I_RS0101370 and K5I_RS0108630 and K5I_RS0106540 and K5I_RS0108670 and K5I_RS0108680 and K5I_RS0107905 and K5I_RS0108725 and K5I_RS0103680 and K5I_RS0108775 and K5I_RS0101420 and K5I_RS0109230 and (K5I_RS0102075 or WP_042898893.1) and K5I_RS0105830 and K5I_RS0100535 and K5I_RS0108745 and K5I_RS0100680 and K5I_RS0108715 and K5I_RS0100660 and K5I_RS0104185 and K5I_RS0103050 and K5I_RS0105765 and K5I_RS0108635 and (WP_019322998.1 or K5I_RS0100055) and K5I_RS0108735 and K5I_RS0105715 and K5I_RS0108350 and (K5I_RS0107895 or K5I_RS0107890) and K5I_RS0103055 and K5I_RS0108095 and (K5I_RS0109115 or K5I_RS0107000 or K5I_RS0108375) and K5I_RS0103670 and K5I_RS0108705 and K5I_RS0103360

4. RNA transcription
   -> RNA transcription  (cytosol)
   Genes: K5I_RS0101805 and K5I_RS0103570 and K5I_RS0108560 and K5I_RS0108555 and (WP_002262511.1 or K5I_RS0101400) and K5I_RS0108620 and K5I_RS0106565 and K5I_RS0103935 and K5I_RS0103775 and (K5I_RS0106550 or rnc [WP_002266141.1]) and K5I_RS0106560 and unknown genes

Boundary reactions, cytosol, leaves the system: 2-(Hydroxymethyl)phenol; 4-Hydroxy-benzyl alcohol; 5-deoxyribose; 5-Methylthio-D-ribose; Hydroquinone; teichuronic acid (GlcA + GalNac, 45 repeating unit).

Boundary reactions, cytosol, both ways: 4,5-dihydroxy-2,3-pentanedione; Produced biomass; Peptidoglycan polymer (n-1 subunits).

Boundary reactions, extracellular space, both ways: 4-Aminobenzoate; 7-Aminoclonazepam; chenodeoxycholate; L-cysteate(1-); Acetate; Acetaldehyde; N-acetyl-D-glucosamine; (R)-Acetoin; Adenine; L-alanine; L-alanyl-L-aspartate; L-alanyl-L-glutamine; L-alanyl-L-glutamate; L-alanylglycine; L-alanyl-L-histidine; L-alanyl-L-leucine; L-alanyl-L-threonine; 7-Amino Nitrozepam; L-arabinose; Arbutin; L-arginine; Arsenobetaine; L-aspartate; Biotin; butanesulfonate; benzoate; Benzamide; calcium(2+); Cadmium; cellobiose; L-cysteinylglycine; Chloramphenicol; Choline; Cholate; Choline sulfate; Citrate; Chloride; Carbon dioxide; Co2+; L-Carnitine; crotonobetaine; Cu2+; L-cysteine; Clonazepam; deoxycholic acid; Gemcitabine; 2,2-Difluorodeoxyuridine; glycochenodeoxycholate; Diacetyl; ethanesulfonate; Ethanol; Fe2+; Fe3+; Ferrichrome; Folate; Formate; D-Fructose; D-Galactose; galactitol; D-Glucosamine; gamma-butyrobetaine; glycocholate; D-glucose; L-glutamine; L-glutamate; Glycine; Glycyl-L-asparagine; Glycyl-L-aspartate; glycine betaine; Gly-Cys; Glycyl-L-glutamine; Glycyl-L-glutamate; Glycylleucine; Glycyl-L-methionine; Glycylphenylalanine; Glycylproline; Glycyl-L-tyrosine; Guanine; proton; Water; Hydrogen sulfide; hexanesulfonate; Hg2+; L-histidine; L-isoleucine; Chicory inulin; Isethionic acid; potassium; Kestose (2 fru, 1 glc inulin-type fructo-oligosaccharide); Kestopentaose (4 fru, 1 glc inulin-type fructo-oligosaccharide); Kestotetraose (3 fru, 1 glc inulin-type fructo-oligosaccharide); L-lactate; Lactose; L-leucine; L-lysine; Maltose; Maltohexaose; maltotriose; D-Mannose; mannotriose (beta-1,4); Melibiose; D-Methionine; L-methionine; L-methionyl-L-alanine; L-methionine-R-sulfoxide; L-Methionine Sulfoxide; magnesium; Mn2+; D-Mannitol; 3-(n-Morpholino)Propanesulfonic Acid; Menaquinone 7; methanesulfonate; Nicotinate; Nicotinamide; Nitrosochloramphenicol; Ammonium; NMN; Nitrazepam, Benzalin, Neozepam; O2; Lead; L-phenylalanine; Protoheme; hydrogenphosphate; (R)-Pantothenate; L-proline; Putrescine; Pyridoxamine; Raffinose; Riboflavin; Salicin; D-glucitol; L-serine; sulfate; Spermidine; starch, structure 1 (1,6-{7[1,4-Glc], 4[1,4-Glc]}); starch, structure 2 (1,6-{2[1,4-Glc], [1,4-Glc]}); Stachyose; Succinate; Sucrose; sulfoacetate; Taurine; taurocholate; taurochenodeoxycholate; Taurodeoxycholic acid; Thiamin; L-threonine; Trehalose; L-tryptophan; L-tyrosine; uracil.

Boundary reactions, extracellular space, both ways: L-valine; xylitol; Zinc.

Genes: K5I_RS0100010, K5I_RS0107490, K5I_RS0108245, K5I_RS0106875, K5I_RS0105290, K5I_RS0105210, K5I_RS0105350, K5I_RS0107495, WP_002263999.1, I6L88_RS00510, K5I_RS0108090, K5I_RS0107255, K5I_RS0102070, K5I_RS0106690, dnaA, K5I_RS0100005, K5I_RS0102750, WP_025988430.1, K5I_RS0103565, WP_025983485.1, K5I_RS0105670, WP_002275654.1, WP_002270391.1, K5I_RS0104380, K5I_RS0105365, K5I_RS0102580, K5I_RS0106545, WP_018110199.1, K5I_RS0104940, K5I_RS0100740, K5I_RS0107910, K5I_RS0109095, K5I_RS0108700, K5I_RS0108615, K5I_RS0106525, K5I_RS0106530, K5I_RS0101920, K5I_RS0102865, K5I_RS0101515, K5I_RS0101510, K5I_RS0109080, K5I_RS0108570, K5I_RS0108720, K5I_RS0103550, K5I_RS0109100, K5I_RS0108665, K5I_RS0108085, K5I_RS0108695, K5I_RS0108180, K5I_RS0100735, K5I_RS0107085, K5I_RS0108655, K5I_RS0107900, K5I_RS0108625, K5I_RS0108685, K5I_RS0103760, K5I_RS0109245, K5I_RS0108690, K5I_RS0102445, K5I_RS0108710, K5I_RS0105005, K5I_RS0104180, K5I_RS0107140, K5I_RS0101915, K5I_RS0109330, K5I_RS0109110, K5I_RS0106895, K5I_RS0108660, K5I_RS0108740, K5I_RS0108675, K5I_RS0101370, K5I_RS0108630, K5I_RS0106540, K5I_RS0108670, K5I_RS0108680, K5I_RS0107905, K5I_RS0108725, K5I_RS0103680, K5I_RS0108775, K5I_RS0101420, K5I_RS0109230, K5I_RS0102075, WP_042898893.1, K5I_RS0105830, K5I_RS0100535, K5I_RS0108745, K5I_RS0100680, K5I_RS0108715, K5I_RS0100660, K5I_RS0104185, K5I_RS0103050, K5I_RS0105765, K5I_RS0108635, WP_019322998.1, K5I_RS0100055, K5I_RS0108735, K5I_RS0105715, K5I_RS0108350, K5I_RS0107895, K5I_RS0107890, K5I_RS0103055, K5I_RS0108095, K5I_RS0109115, K5I_RS0107000, K5I_RS0108375, K5I_RS0103670, K5I_RS0108705, K5I_RS0103360, K5I_RS0101805, K5I_RS0103570, K5I_RS0108560, K5I_RS0108555, WP_002262511.1, K5I_RS0101400, K5I_RS0108620, K5I_RS0106565, K5I_RS0103935, K5I_RS0103775, K5I_RS0106550, rnc, K5I_RS0106560